AGORA2 Salmonella enterica subsp enterica serovar Enteritidis str SL909: Vitamin B6 metabolism
Organism: Salmonella enterica subsp enterica serovar Enteritidis str SL909
15 reactions and 21 genes.

1. Erythrose 4-phosphate dehydrogenase, EC 1.2.1.72
   D-Erythrose 4-phosphate + H2O + NAD+ ⇌ 4-Phospho-D-erythronate + 2 H+ + NADH  (cytosol)
   Genes: SEEEL909_RS32015 or (WP_000218333.1 or SEEEL909_RS36015)
   MetaNetX MNXR1822

2. Erythronate 4-phosphate (4per) dehydrogenase, EC 1.1.1.290
   4-Phospho-D-erythronate + NAD+ ⇌ H+ + NADH + 2-Oxo-3-hydroxy-4-phosphobutanoate  (cytosol)
   Genes: 925132.3.640_3.peg
   MetaNetX MNXR4160

3. O-Phospho-4-hydroxy-L-threonine:2-oxoglutarate aminotransferase, EC 2.6.1.52
   L-glutamate + 2-Oxo-3-hydroxy-4-phosphobutanoate ⇌ 2-Oxoglutarate + O-Phospho-4-hydroxy-L-threonine  (cytosol)
   Genes: 925132.3.2147.peg
   MetaNetX MNXR32039

4. 4-Hydroxy-L-threonine synthase, EC 4.2.3.1
   H2O + O-Phospho-4-hydroxy-L-threonine → 4-Hydroxy-L-threonine + phosphate  (cytosol)
   Genes: WP_000781109.1 or SEEEL909_RS33565
   MetaNetX MNXR239

5. NAD-dependent threonine 4-phosphate dehydrogenase, EC 1.1.1.262
   NAD+ + O-Phospho-4-hydroxy-L-threonine ⇌ 2-Amino-3-oxo-4-phosphonooxybutyrate + H+ + NADH  (cytosol)
   Genes: 925132.3.2836_6.peg
   MetaNetX MNXR85368

6. 4-hydroxythreonine-4-phosphate dehydrogenase, EC 1.1.1.262
   2-Amino-3-oxo-4-phosphonooxybutyrate + H+ → 3-Amino-2-oxopropyl phosphate + CO2  (cytosol)
   Genes: SEEEL909_RS37435 or SEEEL909_RS25460
   MetaNetX MNXR85587

7. pyridoxine 5-phosphate synthase, EC 2.6.99.2
   3-Amino-2-oxopropyl phosphate + 1-deoxy-D-xylulose 5-phosphate → 2 H2O + H+ + Pyridoxine 5-phosphate + phosphate  (cytosol)
   Genes: 925132.3.3071.peg
   MetaNetX MNXR8716

8. Pyridoxine 5-Phosphate Oxidase, EC 1.4.3.5
   O2 + Pyridoxine 5-phosphate → Hydrogen peroxide + Pyridoxal 5-phosphate  (cytosol)
   Genes: 925132.3.1829.peg
   MetaNetX MNXR4138

9. Pyridoxal 5-Phosphate Phosphatase, EC 3.1.3.74
   H2O + Pyridoxal 5-phosphate → phosphate + Pyridoxal  (cytosol)
   Genes: 925132.3.4014_16.peg or 925132.3.781_16.peg
   Rhea 20536; KEGG R00173; MetaNetX MNXR103368

10. Pyridoxal Kinase, EC 2.7.1.35
   ATP + Pyridoxal → ADP + H+ + Pyridoxal 5-phosphate  (cytosol)
   Genes: 925132.3.1831_11.peg or 925132.3.3220_11.peg
   Rhea 10227; KEGG R00174; MetaNetX MNXR103361

11. pyridoxine 5-phosphate oxidase (anaerboic, EC 1.4.3.5
   NAD+ + Pyridoxine 5-phosphate → H+ + NADH + Pyridoxal 5-phosphate  (cytosol)

12. 4-(phosphonooxy)threonine:NAD oxidoreductase
   NAD+ + O-Phospho-4-hydroxy-L-threonine ⇌ 3-Amino-2-oxopropyl phosphate + CO2 + NADH  (cytosol)
   Genes: SEEEL909_RS25460 or SEEEL909_RS37435

13. Pyridoxamine Kinase, EC 2.7.1.35
   ATP + Pyridoxamine → ADP + H+ + Pyridoxamine 5-phosphate  (cytosol)
   Genes: (SEEEL909_RS32830 or SEEEL909_RS39250) or (WP_000241685.1 or SEEEL909_RS33560)
   Rhea 25107; KEGG R02493; MetaNetX MNXR103357

14. Pyridoxamine 5-Phosphate Oxidase, EC 1.4.3.5
   H2O + O2 + Pyridoxamine 5-phosphate → Hydrogen peroxide + Ammonium + Pyridoxal 5-phosphate  (cytosol)
   Genes: SEEEL909_RS32820
   MetaNetX MNXR84084

15. Pyridoxine Kinase, EC 2.7.1.35
   ATP + Pyridoxine → ADP + H+ + Pyridoxine 5-phosphate  (cytosol)
   Genes: (SEEEL909_RS39250 or SEEEL909_RS32830) or (WP_000241685.1 or SEEEL909_RS33560)
   Rhea 25111; KEGG R01909; MetaNetX MNXR103362